EMBL GEMs Alloscardovia omnicolens DSM 21503: Threonine and Lysine Metabolism
Organism: Alloscardovia omnicolens DSM 21503
12 reactions and 13 genes.
The model file names no subsystems; reactions are grouped by the subsystem or pathway that their identifiers have in BiGG, VMH, KEGG or MetaCyc, so a group may be only a fragment of its pathway.

- L-Aspartate + ATP ⇌ 4-Phospho-L-aspartate + ADP in the cytosol. Aspartate kinase (EC 2.7.2.4), encoded by G464_RS0106630 [WP_021617211_1] or G464_RS0106635 [WP_021617212_1].
- L-Aspartate 4-semialdehyde + NADP+ + Phosphate ⇌ 4-Phospho-L-aspartate + H+ + NADPH in the cytosol. Aspartate-semialdehyde dehydrogenase (EC 1.2.1.11), encoded by G464_RS0106640 [WP_022857228_1].
- L-Homoserine + NADP+ ⇌ L-Aspartate 4-semialdehyde + H+ + NADPH in the cytosol. Homoserine dehydrogenase (NADPH) (EC 1.1.1.3), encoded by G464_RS0105530 [WP_022857064_1].
- L-Aspartate 4-semialdehyde + Pyruvate → 2,3-Dihydrodipicolinate + H+ + 2 H2O in the cytosol. Dihydrodipicolinate synthase, encoded by G464_RS0102670 [WP_022856621_1] or WP_022856778.1.
- 2,3-Dihydrodipicolinate + H+ + NADPH → NADP+ + 2,3,4,5-Tetrahydrodipicolinate in the cytosol. Dihydrodipicolinate reductase (NADPH) (EC 1.3.1.26), encoded by dapB [WP_022856777_1].
- H2O + Succinyl-CoA + 2,3,4,5-Tetrahydrodipicolinate → CoA + N-Succinyl-2-L-amino-6-oxoheptanedioate in the cytosol. Tetrahydrodipicolinate succinylase (EC 2.3.1.117), encoded by WP_039777649.1.
- 2-Oxoglutarate + N-Succinyl-LL-2,6-diaminoheptanedioate ⇌ L-Glutamate + N-Succinyl-2-L-amino-6-oxoheptanedioate in the cytosol. Succinyldiaminopimelate transaminase (EC 2.6.1.17), no gene assigned.
- ATP + L-Homoserine → ADP + H+ + O-Phospho-L-homoserine in the cytosol. Homoserine kinase (EC 2.7.1.39), encoded by thrB [WP_022857065_1].
- H2O + O-Phospho-L-homoserine → Phosphate + L-Threonine in the cytosol. Threonine synthase (EC 4.2.3.1), encoded by WP_022856503.1.
- H2O + N-Succinyl-LL-2,6-diaminoheptanedioate → LL-2,6-Diaminoheptanedioate + Succinate in the cytosol. Succinyl-diaminopimelate desuccinylase (EC 3.5.1.18), encoded by dapE [WP_039777693_1].
- LL-2,6-Diaminoheptanedioate ⇌ Meso-2,6-Diaminoheptanedioate in the cytosol. Diaminopimelate epimerase (EC 5.1.1.7), encoded by dapF [WP_022856399_1].
- Meso-2,6-Diaminoheptanedioate + H+ → CO2 + L-Lysine in the cytosol. Diaminopimelate decarboxylase (EC 4.1.1.20), encoded by lysA [WP_022857018_1].

Genes: G464_RS0106640, G464_RS0106630, G464_RS0106635, lysA, dapF, dapB, G464_RS0102670, WP_022856778.1, G464_RS0105530, thrB, dapE, WP_039777649.1, WP_022856503.1